Exchange and demand reactions in butyrate-producing bacterium SS3/4 - [Clostridium] sp. CAG:81 (metagenomic species pangenome msp_0898)
Subsystem of Gut microbiome atlas model msp_0898, a genome-scale metabolic model of butyrate-producing bacterium SS3/4 - [Clostridium] sp. CAG:81 (metagenomic species pangenome msp_0898). It holds 133 reactions.

Boundary reactions, boundary, both ways: Cl-; Cu2+; Mg; Ca2+; H2O; H2; Fe2+; fe3; L-Alanine; L-Arginine; L-Asparagine; L-Aspartate; L-Cysteine; L-Glutamate; L-Glutamine; L-Histidine; L-Isoleucine; L-Leucine; L-Lysine; L-Methionine; L-Phenylalanine; L-Threonine; L-Tryptophan; L-Tyrosine; L-Valine; Glycine; L-Proline; Mn2+; Co2+; Folate; H+; Zn2+; L-Serine.

Boundary reactions, boundary, enters the system: Sulfate; Phosphate; D-Glucose; Adenosine; AMP; Deoxyadenosine; Deoxycytidine; D-Ribose; Heme; HYXN; Inosine; LACT; Maltose; Niacin; Pyridoxal; Riboflavin; Sucrose; Thymidine; Thyminose; Uracil; Uridine; PAN; D-Fructose; D-Mannose; beta D-Galactose; Starch; Melibiose.

Boundary reactions, boundary, closed by default: NH3; Nitrite; O2; Allantoin; Amylotriose; BIOT; Cytidine; Cytosine; D-Alanine; Deoxyguanosine; Deoxyinosine; Deoxyuridine; D-Serine; Glycerol; GSH; Guanine; Homocysteine; L-Inositol; Ornithine; PPi; XAN; 5'-Deoxyadenosine; Calomide; Cbl; Citrate; Cys-Gly; Glycolaldehyde; Maltohexaose; Methanol; PM; Putrescine; Sorbitol; Spermidine; Taurine; Thiamin; Oxidized glutathione; Adenine; Nicotinamide; D-Glutamate; N-Acetyl-D-mannosamine; Siroheme; Selenate; Menaquinone 7; 2-Demethylmenaquinone 8; Menaquinone 8; Ubiquinone-8; Neu5Ac; Nicotinamide ribonucleotide; 1,2-Diacyl-sn-glycerol dioctadecanoyl; Cholesterol; Oxalate; L-Fucose; Amylose; Melitose; H2O2; Sulfite.

Boundary reactions, boundary, leaves the system: Biomass; D-Lactate; Ethanol; Formate; L-Lactate; Propionate; CO2; Acetate; Succinate; H2S; Acetaldehyde; Choline; Acetoacetate; Formaldehyde; Fumarate; indol; Isovaleric acid.